AGORA2 Klebsiella pneumoniae PR04: Pyrimidine synthesis
Organism: Klebsiella pneumoniae PR04
23 reactions and 21 genes.
Reactions are grouped by the subsystem they have in other AGORA2 strains.

reaction | equation | compartment | EC | gene rule | PMID
CBPS: Carbamoyl-Phosphate Synthase (Glutamine-Hydrolysing) | 2 ATP + L-glutamine + H2O + Bicarbonate -> 2 ADP + Carbamoyl phosphate + L-glutamate + 2 H+ + phosphate | cytoplasm | 6.3.5.5 | 1279040.3.1028_4.peg or 1279040.3.1030_1.peg | -
ASPCT: aspartate carbamoyltransferase | L-aspartate + Carbamoyl phosphate -> N-Carbamoyl-L-aspartate + H+ + phosphate | cytoplasm | 2.1.3.2 | 1279040.3.2287_5.peg | -
DHORTS: Dihydroorotase | (S)-dihydroorotate + H2O <-> N-Carbamoyl-L-aspartate + H+ | cytoplasm | 3.5.2.3 | 1279040.3.1818_6.peg | -
CTPS2: CTP Synthase (Glutamine) | ATP + L-glutamine + H2O + UTP -> ADP + CTP + L-glutamate + 2 H+ + phosphate | cytoplasm | 6.3.4.2 | 1279040.3.4873_19.peg or 1279040.3.910_19.peg | -
DHORD2: dihydoorotic acid dehydrogenase (quinone8) | (S)-dihydroorotate + Ubiquinone-8 -> Orotate + Ubiquinol-8 | cytoplasm | 1.3.5.2 | 1279040.3.492_7.peg | -
OROTPT: Orotidine-5-phosphate pyrophosphate phosphoribosyltransferase | Orotate + 5-Phospho-alpha-D-ribose 1-diphosphate -> Orotidine 5-phosphate + Diphosphate | cytoplasm | 2.4.2.10 | 1279040.3.1923_13.peg | -
OMPDC: Orotidine-5-Phosphate Decarboxylase | H+ + Orotidine 5-phosphate -> CO2 + UMP | cytoplasm | 4.1.1.23 | 1279040.3.2073_14.peg | -
DHORD5: dihydroorotic acid (menaquinone-8) | (S)-dihydroorotate + Menaquinone 8 -> Menaquinol 8 + Orotate | cytoplasm | 1.3.5.2 | 1279040.3.492_7.peg | -
URIK1: Uridine Kinase (ATP:Uridine) | ATP + Uridine -> ADP + H+ + UMP | cytoplasm | 2.7.1.213, 2.7.1.48 | G421_RS06665 or WP_002912442.1 or WP_038807604.1 or G421_RS04875 | -
URIK10: cytidine kinase (dCTP:Cytidine) | Cytidine + dCTP -> CMP + dCDP + H+ | cytoplasm | 2.7.1.48 | G421_RS06665 or G421_RS04875 or WP_038807604.1 | -
URIK11: cytidine kinase (dUTP:Cytidine) | Cytidine + dUTP -> CMP + dUDP + H+ | cytoplasm | 2.7.1.48 | G421_RS06665 or G421_RS04875 or WP_038807604.1 | -
URIK12: cytidine kinase (dATP:Cytidine) | Cytidine + dATP -> CMP + dADP + H+ | cytoplasm | 2.7.1.48 | G421_RS06665 or G421_RS04875 or WP_038807604.1 | -
URIK13: cytidine kinase (dGTP:Cytidine) | Cytidine + dGTP -> CMP + dGDP + H+ | cytoplasm | 2.7.1.48 | G421_RS06665 or WP_038807604.1 or G421_RS04875 | -
URIK14: cytidine kinase (dTTP:Cytidine) | Cytidine + dTTP -> CMP + dTDP + H+ | cytoplasm | 2.7.1.48 | G421_RS06665 or WP_038807604.1 or G421_RS04875 | -
URIK2: uridine kinase (GTP:Uridine) | GTP + Uridine -> GDP + H+ + UMP | cytoplasm | 2.7.1.48 | G421_RS06665 or WP_002912442.1 or WP_038807604.1 or G421_RS04875 | -
URIK3: uridine kinase (ITP:Uridine) | ITP(3-) + Uridine -> H+ + IDP(3-) + UMP | cytoplasm | 2.7.1.48 | G421_RS06665 or WP_002912442.1 or WP_038807604.1 or G421_RS04875 | -
URIK4: uridine kinase (UTP:Uridine) | Uridine + UTP -> H+ + UDP + UMP | cytoplasm | 2.7.1.48 | G421_RS06665 or WP_038807604.1 or G421_RS04875 | -
URIK5: uridine kinase (dCTP:Uridine) | dCTP + Uridine -> dCDP + H+ + UMP | cytoplasm | 2.7.1.48 | G421_RS06665 or WP_038807604.1 or G421_RS04875 | -
URIK6: uridine kinase (dUTP:Uridine) | dUTP + Uridine -> dUDP + H+ + UMP | cytoplasm | 2.7.1.48 | G421_RS06665 or G421_RS04875 or WP_038807604.1 | -
URIK7: uridine kinase (dATP:Uridine) | dATP + Uridine -> dADP + H+ + UMP | cytoplasm | 2.7.1.48 | G421_RS06665 or WP_038807604.1 or G421_RS04875 | -
URIK8: uridine kinase (dGTP:Uridine) | dGTP + Uridine -> dGDP + H+ + UMP | cytoplasm | 2.7.1.48 | G421_RS06665 or WP_038807604.1 or G421_RS04875 | -
URIK9: uridine kinase (dTTP:Uridine) | dTTP + Uridine -> dTDP + H+ + UMP | cytoplasm | 2.7.1.48 | G421_RS06665 or WP_038807604.1 or G421_RS04875 | -
YUMPS: yUMP synthetase | alpha-D-Ribose 5-phosphate + uracil <-> H2O + Pseudouridine 5-phosphate | cytoplasm | 4.2.1.70 | (G421_RS07695 and G421_RS03160) or (G421_RS07185 and G421_RS09145 and G421_RS08865 and G421_RS20880 and (G421_RS05385 or G421_RS04570) and unknown gene) | -

Genes: 1279040.3.2287_5.peg, 1279040.3.1028_4.peg, 1279040.3.1030_1.peg, 1279040.3.4873_19.peg, 1279040.3.910_19.peg, 1279040.3.492_7.peg, 1279040.3.1818_6.peg, 1279040.3.2073_14.peg, 1279040.3.1923_13.peg, G421_RS06665, WP_002912442.1, WP_038807604.1, G421_RS04875, G421_RS07695, G421_RS03160, G421_RS07185, G421_RS09145, G421_RS08865, G421_RS20880, G421_RS05385, G421_RS04570